A KEGG organism pathway
Organism: Podarcis raffonei (Aeolian wall lizard) (Eukaryotes > Animals > Reptiles > Squamata) (part 1 of 3)
The steps and any description are KEGG's general ones. This genome's genes are matched to them by orthology.

[Reaction sequence 1]
Step 1: Glycine <=> 5-Aminolevulinate. Succinyl-CoA + Glycine <=> 5-Aminolevulinate + CoA + CO2 (R00830, EC 2.3.1.37). Catalysed by 5-aminolevulinate synthase: ALAS2 (128405425), ALAS1 (128408202).
Step 2: 5-Aminolevulinate <=> Porphobilinogen. 2 5-Aminolevulinate <=> Porphobilinogen + 2 H2O (R00036, EC 4.2.1.24). Catalysed by porphobilinogen synthase: ALAD (128401647).
Step 3: Porphobilinogen <=> Hydroxymethylbilane. 4 Porphobilinogen + H2O <=> Hydroxymethylbilane + 4 Ammonia (R00084, EC 2.5.1.61). Catalysed by hydroxymethylbilane synthase: HMBS (128402740).
Step 4: Hydroxymethylbilane <=> Uroporphyrinogen III. Hydroxymethylbilane <=> Uroporphyrinogen III + H2O (R03165, EC 4.2.1.75). Catalysed by uroporphyrinogen-III synthase: UROS (128414130).
Step 5: Uroporphyrinogen III <=> Coproporphyrinogen III. Uroporphyrinogen III <=> Coproporphyrinogen III + 4 CO2 (R03197, EC 4.1.1.37). Catalysed by uroporphyrinogen decarboxylase: UROD (128415859).
Step 6: Coproporphyrinogen III <=> Protoporphyrinogen IX. Coproporphyrinogen III + Oxygen <=> Protoporphyrinogen IX + 2 CO2 + 2 H2O (R03220, EC 1.3.3.3). Catalysed by coproporphyrinogen III oxidase: CPOX (128412801).
Step 7: Protoporphyrinogen IX <=> Protoporphyrin. Protoporphyrinogen IX + 3 Oxygen <=> Protoporphyrin + 3 Hydrogen peroxide (R03222, EC 1.3.3.4). Catalysed by protoporphyrinogen/coproporphyrinogen III oxidase: PPOX (128403632).
Step 8: Protoporphyrin <=> Heme. Protoporphyrin + Fe2+ <=> Heme + 2 H+ (R00310, EC 4.98.1.1). Catalysed by protoporphyrin/coproporphyrin ferrochelatase: FECH (128423582).

[Reaction sequence 2]
Step 1: Acetyl-CoA <=> Acetoacetyl-CoA. 2 Acetyl-CoA <=> CoA + Acetoacetyl-CoA (R00238, EC 2.3.1.16, 2.3.1.9). Catalysed by acetyl-CoA C-acetyltransferase: ACAT2 (128410709), ACAT1 (128412618); acetyl-CoA acyltransferase 2: ACAA2 (128423395); acetyl-CoA acyltransferase: HADHB (128411512); acetyl-CoA acyltransferase 1: ACAA1 (128423909).
Step 2: Acetoacetyl-CoA + Acetyl-CoA <=> (S)-3-Hydroxy-3-methylglutaryl-CoA. (S)-3-Hydroxy-3-methylglutaryl-CoA + CoA <=> Acetyl-CoA + H2O + Acetoacetyl-CoA (R01978, EC 2.3.3.10). Catalysed by hydroxymethylglutaryl-CoA synthase: HMGCS2 (128415174), HMGCS1 (128423589).
Step 3: (S)-3-Hydroxy-3-methylglutaryl-CoA <=> (R)-Mevalonate. (R)-Mevalonate + CoA + 2 NADP+ <=> (S)-3-Hydroxy-3-methylglutaryl-CoA + 2 NADPH + 2 H+ (R02082, EC 1.1.1.34). Catalysed by hydroxymethylglutaryl-CoA reductase (NADPH): HMGCR (128423514).
Step 4: (R)-Mevalonate <=> (R)-5-Phosphomevalonate. ATP + (R)-Mevalonate <=> ADP + (R)-5-Phosphomevalonate (R02245, EC 2.7.1.36). Catalysed by mevalonate kinase: MVK (128400793).
Step 5: (R)-5-Phosphomevalonate <=> (R)-5-Diphosphomevalonate. ATP + (R)-5-Phosphomevalonate <=> ADP + (R)-5-Diphosphomevalonate (R03245, EC 2.7.4.2). Catalysed by phosphomevalonate kinase: PMVK (128404479).
Step 6: (R)-5-Diphosphomevalonate <=> Isopentenyl diphosphate. ATP + (R)-5-Diphosphomevalonate <=> ADP + Orthophosphate + Isopentenyl diphosphate + CO2 (R01121, EC 4.1.1.33). Catalysed by diphosphomevalonate decarboxylase: MVD (128419374).
Step 7: Isopentenyl diphosphate <=> Dimethylallyl diphosphate (R01123, EC 5.3.3.2). Catalysed by isopentenyl-diphosphate Delta-isomerase: 128424173.

[Reaction sequence 3]
Step 1: Dimethylallyl diphosphate + Isopentenyl diphosphate <=> Geranyl diphosphate. Dimethylallyl diphosphate + Isopentenyl diphosphate <=> Diphosphate + Geranyl diphosphate (R01658, EC 2.5.1.1). Catalysed by farnesyl diphosphate synthase: FDPS (128403625); geranylgeranyl diphosphate synthase, type III: GGPS1 (128410837).
Step 2: Geranyl diphosphate + Isopentenyl diphosphate <=> trans,trans-Farnesyl diphosphate. Geranyl diphosphate + Isopentenyl diphosphate <=> Diphosphate + trans,trans-Farnesyl diphosphate (R02003, EC 2.5.1.10). Catalysed by farnesyl diphosphate synthase: FDPS; geranylgeranyl diphosphate synthase, type III: GGPS1.
Step 3: trans,trans-Farnesyl diphosphate + Isopentenyl diphosphate <=> Geranylgeranyl diphosphate. trans,trans-Farnesyl diphosphate + Isopentenyl diphosphate <=> Diphosphate + Geranylgeranyl diphosphate (R02061, EC 2.5.1.29). Catalysed by geranylgeranyl diphosphate synthase, type III: GGPS1.

[Reaction sequence 4 (genes listed for only part of it)]
Step 1: trans,trans-Farnesyl diphosphate <=> Presqualene diphosphate. 2 trans,trans-Farnesyl diphosphate <=> Diphosphate + Presqualene diphosphate (R00702, EC 2.5.1.21). Catalysed by farnesyl-diphosphate farnesyltransferase: FDFT1 (128411411).
Step 2: Presqualene diphosphate <=> Squalene. Presqualene diphosphate + NADPH + H+ <=> Diphosphate + Squalene + NADP+ (R02872, EC 2.5.1.21). Catalysed by farnesyl-diphosphate farnesyltransferase: FDFT1.
Step 3: Squalene <=> (S)-2,3-Epoxysqualene. Squalene + Oxygen + [Reduced NADPH---hemoprotein reductase] <=> (S)-2,3-Epoxysqualene + [Oxidized NADPH---hemoprotein reductase] + H2O (R02874, EC 1.14.14.17). Catalysed by squalene monooxygenase: SQLE (128417086).
Step 4: (S)-2,3-Epoxysqualene <=> Lanosterol (R03199, EC 5.4.99.7). Catalysed by lanosterol synthase: LSS (128400306), 128415723, 128415724.
Step 5: Lanosterol <=> 4,4-Dimethyl-5alpha-cholesta-8,14,24-trien-3beta-ol. Lanosterol + 3 [Reduced NADPH---hemoprotein reductase] + 3 Oxygen <=> 4,4-Dimethyl-5alpha-cholesta-8,14,24-trien-3beta-ol + Formate + 3 [Oxidized NADPH---hemoprotein reductase] + 4 H2O (R05640, EC 1.14.14.154). Catalysed by sterol 14alpha-demethylase: 128398336.
Step 6: 4,4-Dimethyl-5alpha-cholesta-8,14,24-trien-3beta-ol <=> 14-Demethyllanosterol. 14-Demethyllanosterol + NADP+ <=> 4,4-Dimethyl-5alpha-cholesta-8,14,24-trien-3beta-ol + NADPH + H+ (R05639, EC 1.3.1.70). Catalysed by Delta14-sterol reductase: TM7SF2 (128403761); Delta14-sterol reductase (lamin-B receptor): LBR (128411070).
Step 7: 14-Demethyllanosterol <=> 4alpha-Methylzymosterol-4-carboxylate. 14-Demethyllanosterol + 6 Ferrocytochrome b5 + 3 Oxygen + 6 H+ <=> 4alpha-Methylzymosterol-4-carboxylate + 6 Ferricytochrome b5 + 4 H2O (R07509, EC 1.14.18.9). Catalysed by methylsterol monooxygenase: MSMO1 (128420887).
Step 8: 4alpha-Methylzymosterol-4-carboxylate <=> 3-Keto-4-methylzymosterol. 4alpha-Methylzymosterol-4-carboxylate + NADP+ <=> 3-Keto-4-methylzymosterol + NADPH + H+ + CO2 (R07494, EC 1.1.1.170). Catalysed by sterol-4alpha-carboxylate 3-dehydrogenase (decarboxylating): NSDHL (128406295).
Step 9: 3-Keto-4-methylzymosterol <=> 4alpha-Methylzymosterol. 3-Keto-4-methylzymosterol + NADPH + H+ <=> 4alpha-Methylzymosterol + NADP+ (R07495, EC 1.1.1.270). Catalysed by 17beta-estradiol 17-dehydrogenase / 3beta-hydroxysteroid 3-dehydrogenase: HSD17B7 (128415224).
Step 10: 4alpha-Methylzymosterol <=> 4alpha-Carboxy-5alpha-cholesta-8,24-dien-3beta-ol. 4alpha-Methylzymosterol + 6 Ferrocytochrome b5 + 3 Oxygen + 6 H+ <=> 4alpha-Carboxy-5alpha-cholesta-8,24-dien-3beta-ol + 6 Ferricytochrome b5 + 4 H2O (R12403, EC 1.14.18.9). Catalysed by methylsterol monooxygenase: MSMO1.
Step 11: 4alpha-Carboxy-5alpha-cholesta-8,24-dien-3beta-ol <=> Zymosterone. 4alpha-Carboxy-5alpha-cholesta-8,24-dien-3beta-ol + NADP+ <=> Zymosterone + NADPH + H+ + CO2 (R12404, EC 1.1.1.170). Catalysed by sterol-4alpha-carboxylate 3-dehydrogenase (decarboxylating): NSDHL.
Step 12: Zymosterone <=> Zymosterol. Zymosterone + NADPH + H+ <=> Zymosterol + NADP+ (R12405, EC 1.1.1.270). Catalysed by 17beta-estradiol 17-dehydrogenase / 3beta-hydroxysteroid 3-dehydrogenase: HSD17B7.
Step 13: Zymosterol <=> Fecosterol. Reaction R04427. No gene is listed for this step.
Step 14: Fecosterol => Episterol. Reaction R07497. No gene is listed for this step.
Step 15: Episterol <=> 5-Dehydroepisterol. Episterol + 2 Ferrocytochrome b5 + Oxygen + 2 H+ <=> 5-Dehydroepisterol + 2 Ferricytochrome b5 + 2 H2O (R07491, EC 1.14.19.20). Catalysed by Delta7-sterol 5-desaturase: SC5D (128403123).
Step 16: 5-Dehydroepisterol <=> Ergosta-5,7,22,24(28)-tetraen-3beta-ol. Reaction R07506. No gene is listed for this step.
Step 17: Ergosta-5,7,22,24(28)-tetraen-3beta-ol <=> Ergosterol. Reaction R05641. No gene is listed for this step.
Step 18: Ergosterol => Vitamin D2. Ergosterol + hn <=> Vitamin D2 (R03677). Non-enzymatic.

[Reaction sequence 5 (genes listed for only part of it)]
Step 1: D-Ribulose 1,5-bisphosphate <=> 2-Phosphoglycolate + 3-Phospho-D-glycerate. Reaction R03140. No gene is listed for this step.
Step 2: 2-Phosphoglycolate <=> Glycolate. 2-Phosphoglycolate + H2O <=> Glycolate + Orthophosphate (R01334, EC 3.1.3.18). Catalysed by phosphoglycolate phosphatase: PGP (128401789).
Step 3: Glycolate + Oxygen <=> Glyoxylate + Hydrogen peroxide (R00475, EC 1.1.3.15). Catalysed by (S)-2-hydroxy-acid oxidase: HAO2 (128404596), HAO1 (128410051).
Step 4: Hydrogen peroxide <=> Oxygen. 2 Hydrogen peroxide <=> Oxygen + 2 H2O (R00009, EC 1.11.1.6). Catalysed by catalase: 128413739, CAT (128413794).
Step 5: From the product of step 3: Glyoxylate + L-Glutamate <=> 2-Oxoglutarate + Glycine. Glycine + 2-Oxoglutarate <=> Glyoxylate + L-Glutamate (R00372, EC 2.6.1.44). Catalysed by alanine-glyoxylate transaminase / (R)-3-amino-2-methylpropionate-pyruvate transaminase: AGXT2 (128423485); alanine-glyoxylate transaminase / serine-glyoxylate transaminase / serine-pyruvate transaminase: AGXT (128414443).
Alternative to step 5: Glyoxylate => Glycine. L-Alanine + Glyoxylate <=> Pyruvate + Glycine (R00369, EC 2.6.1.44). Catalysed by alanine-glyoxylate transaminase / (R)-3-amino-2-methylpropionate-pyruvate transaminase: AGXT2; alanine-glyoxylate transaminase / serine-glyoxylate transaminase / serine-pyruvate transaminase: AGXT.
Step 6: Glycine <=> L-Serine. 5,10-Methylenetetrahydrofolate + Glycine + H2O <=> Tetrahydrofolate + L-Serine (R00945, EC 2.1.2.1). Catalysed by glycine hydroxymethyltransferase: SHMT1 (128401321), SHMT2 (128404673).
Step 7: L-Serine + Glyoxylate <=> Hydroxypyruvate + Glycine (R00588, EC 2.6.1.45). Catalysed by alanine-glyoxylate transaminase / serine-glyoxylate transaminase / serine-pyruvate transaminase: AGXT.
Step 8: Hydroxypyruvate <=> D-Glycerate. D-Glycerate + NAD+ <=> Hydroxypyruvate + NADH + H+ (R01388, EC 1.1.1.81). Catalysed by glyoxylate/hydroxypyruvate reductase: GRHPR (128404709). Alternatively: D-Glycerate + NADP+ <=> Hydroxypyruvate + NADPH + H+ (R01392, EC 1.1.1.79, 1.1.1.81). Catalysed by glyoxylate/hydroxypyruvate reductase: GRHPR.
Step 9: D-Glycerate <=> 3-Phospho-D-glycerate. Reaction R01514. No gene is listed for this step.
Step 10: From the product of step 7: Glycine <=> Ammonia. Glycine + Tetrahydrofolate + NAD+ <=> 5,10-Methylenetetrahydrofolate + Ammonia + CO2 + NADH + H+ (R01221, EC 1.4.1.27). Catalysed by glycine cleavage system P protein (glycine dehydrogenase): GLDC (128405372); dihydrolipoyl dehydrogenase: DLD (128422301); glycine cleavage system T protein (aminomethyltransferase): AMT (128408111); glycine cleavage system H protein: GCSH (128419161).

[Reaction sequence 6 (genes listed for only part of it)]
Step 1: Ammonia <=> L-Glutamine. ATP + L-Glutamate + Ammonia <=> ADP + Orthophosphate + L-Glutamine (R00253, EC 6.3.1.2). Catalysed by glutamine synthetase: 128406492, GLUL (128415208).
Step 2: L-Glutamine <=> Carbamoyl phosphate. 2 ATP + L-Glutamine + HCO3- + H2O <=> 2 ADP + Orthophosphate + L-Glutamate + Carbamoyl phosphate (R00575, EC 6.3.5.5). Catalysed by carbamoyl-phosphate synthase / aspartate carbamoyltransferase / dihydroorotase: CAD (128411533).
Step 3: Carbamoyl phosphate <=> L-Citrulline. Carbamoyl phosphate + L-Ornithine <=> Orthophosphate + L-Citrulline (R01398, EC 2.1.3.3). Catalysed by ornithine carbamoyltransferase: OTC (128413106).
Step 4: L-Citrulline <=> N-(L-Arginino)succinate. ATP + L-Citrulline + L-Aspartate <=> AMP + Diphosphate + N-(L-Arginino)succinate (R01954, EC 6.3.4.5). Catalysed by argininosuccinate synthase: ASS1 (128406774).
Step 5: N-(L-Arginino)succinate <=> L-Arginine. N-(L-Arginino)succinate <=> Fumarate + L-Arginine (R01086, EC 4.3.2.1). Catalysed by argininosuccinate lyase: ASL (128402635).
Step 6: L-Arginine <=> CO2 + Ammonia. Reaction R13308. No gene is listed for this step.

[Reaction sequence 7 (genes listed for only part of it)]
Step 1: Acetyl-CoA + Oxaloacetate <=> Citrate. Citrate + CoA <=> Acetyl-CoA + H2O + Oxaloacetate (R00351, EC 2.3.3.1). Catalysed by citrate synthase: CS (128406932).
Step 2: Citrate <=> cis-Aconitate. Citrate <=> cis-Aconitate + H2O (R01325, EC 4.2.1.3). Catalysed by aconitate hydratase: ACO1 (128404985), ACO2 (128422577).
Step 3: cis-Aconitate <=> Isocitrate. Isocitrate <=> cis-Aconitate + H2O (R01900, EC 4.2.1.3). Catalysed by aconitate hydratase: ACO1, ACO2.
Step 4: Isocitrate <=> Glyoxylate. Reaction R00479. No gene is listed for this step.
Step 5: Acetyl-CoA + Glyoxylate => (S)-Malate. Reaction R00472 or R00473 then R10612. No gene is listed for this step.
Step 6: (S)-Malate <=> Oxaloacetate. (S)-Malate + NAD+ <=> Oxaloacetate + NADH + H+ (R00342, EC 1.1.1.37). Catalysed by malate dehydrogenase: MDH1 (128410826); malate dehydrogenase: MDH2 (128402657).

[Further reactions]
Obtusifoliol <=> 4alpha-Methyl-5alpha-ergosta-8,14,24(28)-trien-3beta-ol. Obtusifoliol + 3 [Reduced NADPH---hemoprotein reductase] + 3 Oxygen <=> 4alpha-Methyl-5alpha-ergosta-8,14,24(28)-trien-3beta-ol + Formate + 3 [Oxidized NADPH---hemoprotein reductase] + 4 H2O (R05731, EC 1.14.14.154). Catalysed by sterol 14alpha-demethylase: 128398336.
4alpha-Methyl-5alpha-ergosta-8,14,24(28)-trien-3beta-ol <=> 4alpha-Methylfecosterol. 4alpha-Methyl-5alpha-ergosta-8,14,24(28)-trien-3beta-ol + NADPH + H+ <=> 4alpha-Methylfecosterol + NADP+ (R07483, EC 1.3.1.70). Catalysed by Delta14-sterol reductase: TM7SF2.
4alpha-Methylfecosterol <=> 24-Methylenelophenol (R07484, EC 5.3.3.5). Catalysed by cholestenol Delta-isomerase: EBP (128405056).
Delta7-Avenasterol <=> 5-Dehydroavenasterol. Delta7-Avenasterol + 2 Ferrocytochrome b5 + Oxygen + 2 H+ <=> 5-Dehydroavenasterol + 2 Ferricytochrome b5 + 2 H2O (R07486, EC 1.14.19.20). Catalysed by Delta7-sterol 5-desaturase: SC5D.
5-Dehydroavenasterol <=> Isofucosterol (R07487, EC 1.3.1.21). Catalysed by 7-dehydrocholesterol reductase: DHCR7 (128414105).
Isofucosterol <=> beta-Sitosterol. Isofucosterol + NADPH + H+ <=> beta-Sitosterol + NADP+ (R07488, EC 1.3.1.-). Catalysed by Delta24-sterol reductase: DHCR24 (128415721).
5-Dehydroepisterol <=> 24-Methylenecholesterol (R07492, EC 1.3.1.21). Catalysed by 7-dehydrocholesterol reductase: DHCR7.
24-Methylenecholesterol <=> Campesterol. 24-Methylenecholesterol + NADPH + H+ <=> Campesterol + NADP+ (R07493, EC 1.3.1.-). Catalysed by Delta24-sterol reductase: DHCR24.
OPC8-CoA <=> trans-2-Enoyl-OPC8-CoA. OPC8-CoA + FAD <=> trans-2-Enoyl-OPC8-CoA + FADH2 (R07888, EC 1.3.3.6). Catalysed by acyl-CoA oxidase: ACOX1 (128407510), ACOX3 (128420647).
3-Oxo-OPC8-CoA <=> OPC6-CoA. OPC6-CoA + Acetyl-CoA <=> CoA + 3-Oxo-OPC8-CoA (R07891, EC 2.3.1.16). Catalysed by acetyl-CoA acyltransferase 1: ACAA1.
OPC6-CoA <=> trans-2-Enoyl-OPC6-CoA. OPC6-CoA + FAD <=> trans-2-Enoyl-OPC6-CoA + FADH2 (R07892, EC 1.3.3.6). Catalysed by acyl-CoA oxidase: ACOX1, ACOX3.
3-Oxo-OPC6-CoA <=> OPC4-CoA. OPC4-CoA + Acetyl-CoA <=> CoA + 3-Oxo-OPC6-CoA (R07895, EC 2.3.1.16). Catalysed by acetyl-CoA acyltransferase 1: ACAA1.
OPC4-CoA <=> trans-2-Enoyl-OPC4-CoA. OPC4-CoA + FAD <=> trans-2-Enoyl-OPC4-CoA + FADH2 (R07896, EC 1.3.3.6). Catalysed by acyl-CoA oxidase: ACOX1, ACOX3.
3-Oxo-OPC4-CoA <=> (+)-7-Isojasmonic acid CoA. (+)-7-Isojasmonic acid CoA + Acetyl-CoA <=> CoA + 3-Oxo-OPC4-CoA (R07899, EC 2.3.1.16). Catalysed by acetyl-CoA acyltransferase 1: ACAA1.
Isopentenyl phosphate <=> Isopentenyl diphosphate. ATP + Isopentenyl phosphate <=> ADP + Isopentenyl diphosphate (R10093, EC 2.7.4.26). Catalysed by isopentenyl phosphate kinase: 128416223.
3-Methyl-2-oxobutanoic acid <=> L-Valine. L-Valine + 2-Oxoglutarate <=> 3-Methyl-2-oxobutanoic acid + L-Glutamate (R01214, EC 2.6.1.42). Catalysed by branched-chain amino acid aminotransferase: BCAT2 (128400987), BCAT1 (128422863).
(S)-3-Methyl-2-oxopentanoic acid <=> L-Isoleucine. L-Isoleucine + 2-Oxoglutarate <=> (S)-3-Methyl-2-oxopentanoic acid + L-Glutamate (R02199, EC 2.6.1.42). Catalysed by branched-chain amino acid aminotransferase: BCAT2, BCAT1.
L-Glutamate <=> L-Glutamyl-tRNA(Glu). tRNA(Glu) + L-Glutamate + ATP <=> L-Glutamyl-tRNA(Glu) + Diphosphate + AMP (R05578, EC 6.1.1.17). Catalysed by glutamyl-tRNA synthetase: EARS2 (128401657); bifunctional glutamyl/prolyl-tRNA synthetase: EPRS1 (128411103).
alpha-D-Sedoheptulopyranose 7-phosphate <=> 2-epi-5-epi-Valiolone. alpha-D-Sedoheptulopyranose 7-phosphate <=> 2-epi-5-epi-Valiolone + Orthophosphate (R10937, EC 4.2.3.152). Catalysed by 2-epi-5-epi-valiolone synthase: 128409616.
Riboflavin <=> FMN. ATP + Riboflavin <=> ADP + FMN (R00549, EC 2.7.1.26). Catalysed by riboflavin kinase: RFK (128423466).
FMN <=> FAD. ATP + FMN <=> Diphosphate + FAD (R00161, EC 2.7.7.2). Catalysed by FAD synthetase: FLAD1 (128404475).
4-Hydroxybenzoate + all-trans-Polyprenyl diphosphate <=> 4-Hydroxy-3-polyprenylbenzoate. all-trans-Polyprenyl diphosphate + 4-Hydroxybenzoate <=> 4-Hydroxy-3-polyprenylbenzoate + Diphosphate (R05000, EC 2.5.1.39). Catalysed by 4-hydroxybenzoate polyprenyltransferase: COQ2 (128421427).
2-Methoxy-6-all-trans-polyprenyl-1,4-benzoquinol <=> 5-Methoxy-2-methyl-3-(all-trans-polyprenyl)benzene-1,4-diol. S-Adenosyl-L-methionine + 2-Methoxy-6-all-trans-polyprenyl-1,4-benzoquinol <=> S-Adenosyl-L-homocysteine + 5-Methoxy-2-methyl-3-(all-trans-polyprenyl)benzene-1,4-diol (R09737, EC 2.1.1.201). Catalysed by 2-methoxy-6-polyprenyl-1,4-benzoquinol methylase: COQ5 (128404510).
5-Methoxy-2-methyl-3-(all-trans-polyprenyl)benzene-1,4-diol <=> 3-Demethylubiquinol. 5-Methoxy-2-methyl-3-(all-trans-polyprenyl)benzene-1,4-diol + Reduced acceptor + Oxygen <=> 3-Demethylubiquinol + Acceptor + H2O (R12067, EC 1.14.99.60). Catalysed by 3-demethoxyubiquinol 3-hydroxylase: COQ7 (128401379).
D-Fructose 6-phosphate <=> D-Mannose 6-phosphate. D-Mannose 6-phosphate <=> D-Fructose 6-phosphate (R00772, EC 5.3.1.8). Catalysed by mannose-6-phosphate isomerase: MPI (128420880).
D-Mannose 6-phosphate <=> D-Mannose 1-phosphate (R01818, EC 5.4.2.8). Catalysed by phosphomannomutase: PMM2 (128401675), PMM1 (128422583).
D-Mannose 1-phosphate <=> GDP-mannose. GTP + D-Mannose 1-phosphate <=> Diphosphate + GDP-mannose (R00885, EC 2.7.7.13). Catalysed by mannose-1-phosphate guanylyltransferase: GMPPB (128408119), GMPPA (128419767).
L-Galactose <=> L-Galactono-1,4-lactone. L-Galactose + NAD+ <=> L-Galactono-1,4-lactone + NADH + H+ (R07675, EC 1.1.1.122). Catalysed by D-threo-aldose 1-dehydrogenase: HSD17B14 (128400988).
L-Methionine <=> S-Adenosyl-L-methionine. Orthophosphate + Diphosphate + S-Adenosyl-L-methionine <=> ATP + L-Methionine + H2O (R00177, EC 2.5.1.6). Catalysed by S-adenosylmethionine synthetase: 128405165, MAT2B (128407734), MAT1A (128413790), 128420126.
L-Tryptophan <=> Tryptamine. L-Tryptophan <=> Tryptamine + CO2 (R00685, EC 4.1.1.105, 4.1.1.28). Catalysed by aromatic-L-amino-acid/L-tryptophan decarboxylase: DDC (128399815).
Amylose <=> Starch (R02110, EC 2.4.1.18). Catalysed by 1,4-alpha-glucan branching enzyme: GBE1 (128412909).
L-Aspartate <=> beta-Alanine. L-Aspartate <=> beta-Alanine + CO2 (R00489, EC 4.1.1.11, 4.1.1.15). Catalysed by glutamate decarboxylase: GAD1 (128398601), 128417873, GAD2 (128424203); sulfinoalanine decarboxylase / aspartate 1-decarboxylase: GADL1 (128398430), CSAD (128406125).
dTDP-glucose <=> dTDP-4-oxo-6-deoxy-D-glucose. dTDP-glucose <=> dTDP-4-oxo-6-deoxy-D-glucose + H2O (R06513, EC 4.2.1.46). Catalysed by dTDP-glucose 4,6-dehydratase: TGDS (128411944).
Phenylpyruvate <=> L-Phenylalanine. L-Phenylalanine + 2-Oxoglutarate <=> Phenylpyruvate + L-Glutamate (R00694, EC 2.6.1.1, 2.6.1.5). Catalysed by tyrosine aminotransferase: TAT (128419300); aspartate aminotransferase, cytoplasmic: GOT1L1 (128402868), GOT1 (128414365); aspartate aminotransferase, mitochondrial: GOT2 (128419077).
24-Methylenecholesterol <=> 24-epi-Campesterol. 24-Methylenecholesterol + NADPH + H+ <=> 24-epi-Campesterol + NADP+ (R11096, EC 1.3.1.-). Catalysed by Delta24-sterol reductase: DHCR24.
trans,trans-Farnesyl diphosphate <=> ditrans,polycis-Polyprenyl diphosphate. trans,trans-Farnesyl diphosphate + n Isopentenyl diphosphate <=> ditrans,polycis-Polyprenyl diphosphate + n Diphosphate (R05556, EC 2.5.1.87). Catalysed by ditrans,polycis-polyprenyl diphosphate synthase: DHDDS (128418707); dehydrodolichyl diphosphate syntase complex subunit NUS1: NUS1 (128410480).
trans,trans-Farnesyl diphosphate <=> all-trans-Decaprenyl diphosphate. trans,trans-Farnesyl diphosphate + 7 Isopentenyl diphosphate <=> all-trans-Decaprenyl diphosphate + 7 Diphosphate (R09249, EC 2.5.1.91). Catalysed by decaprenyl-diphosphate synthase subunit 1: PDSS1 (128424201); decaprenyl-diphosphate synthase subunit 2: PDSS2 (128410400).
trans,trans-Farnesyl diphosphate <=> S-Farnesyl protein. trans,trans-Farnesyl diphosphate + Protein-cysteine <=> S-Farnesyl protein + Diphosphate (R09844, EC 2.5.1.58). Catalysed by protein farnesyltransferase subunit beta: FNTB (128419464); protein farnesyltransferase/geranylgeranyltransferase type-1 subunit alpha: FNTA (128404824).
S-Farnesyl protein <=> Protein C-terminal S-farnesyl-L-cysteine. S-Farnesyl protein + H2O <=> Protein C-terminal S-farnesyl-L-cysteine + Peptide (R09845, EC 3.4.24.84). Catalysed by STE24 endopeptidase: ZMPSTE24 (128418600); intramembrane prenyl-peptidase: RCE1 (128403459).
Protein C-terminal S-farnesyl-L-cysteine <=> Protein C-terminal S-farnesyl-L-cysteine methyl ester. S-Adenosyl-L-methionine + Protein C-terminal S-farnesyl-L-cysteine <=> S-Adenosyl-L-homocysteine + Protein C-terminal S-farnesyl-L-cysteine methyl ester (R04496, EC 2.1.1.100). Catalysed by protein-S-isoprenylcysteine O-methyltransferase: ICMT (128419572).
Farnesylcysteine <=> 2-trans,6-trans-Farnesal. Farnesylcysteine + Oxygen + H2O <=> 2-trans,6-trans-Farnesal + L-Cysteine + Hydrogen peroxide (R09562, EC 1.8.3.5, 1.8.3.6). Catalysed by prenylcysteine oxidase / farnesylcysteine lyase: PCYOX1 (128420038).
Lanosterol <=> 4,4-Dimethyl-5alpha-cholesta-8,14,24-trien-3beta-ol. Lanosterol + 6 Reduced ferredoxin + 6 H+ + 3 Oxygen <=> 4,4-Dimethyl-5alpha-cholesta-8,14,24-trien-3beta-ol + Formate + 6 Oxidized ferredoxin + 4 H2O (R12323, EC 1.14.15.36). Catalysed by sterol 14alpha-demethylase: 128398336.
Zymosterol <=> 5alpha-Cholest-8-en-3beta-ol. Zymosterol + NADPH + H+ <=> 5alpha-Cholest-8-en-3beta-ol + NADP+ (R07498, EC 1.3.1.72). Catalysed by Delta24-sterol reductase: DHCR24.
Acyl-carrier protein + Malonyl-CoA <=> Malonyl-[acyl-carrier protein]. Malonyl-CoA + Acyl-carrier protein <=> CoA + Malonyl-[acyl-carrier protein] (R01626, EC 2.3.1.39). Catalysed by [acyl-carrier-protein] S-malonyltransferase: MCAT (128413565).
Acetyl-CoA + Oxaloacetate <=> Citrate. ATP + Citrate + CoA <=> ADP + Orthophosphate + Acetyl-CoA + Oxaloacetate (R00352, EC 2.3.3.8). Catalysed by ATP citrate (pro-S)-lyase: ACLY (128399457).
Acetyl-CoA <=> Malonyl-CoA. ATP + Acetyl-CoA + HCO3- <=> ADP + Orthophosphate + Malonyl-CoA (R00742, EC 6.4.1.2). Catalysed by acetyl-CoA carboxylase / biotin carboxylase 2: ACACB (128400787); acetyl-CoA carboxylase / biotin carboxylase 1: ACACA (128402978).
Acetaldehyde <=> Acetate. Acetaldehyde + NAD+ + H2O <=> Acetate + NADH + H+ (R00710, EC 1.2.1.3). Catalysed by aldehyde dehydrogenase (NAD+): ALDH16A1 (128400993), 128403188, ALDH2 (128419926); aldehyde dehydrogenase family 9 member A1: ALDH9A1 (128415159); aldehyde dehydrogenase family 7 member A1: ALDH7A1 (128423011).
Acetate <=> Acetyl-CoA. ATP + Acetate + CoA <=> AMP + Diphosphate + Acetyl-CoA (R00235, EC 6.2.1.1). Catalysed by acetyl-CoA synthetase: 128409174, ACSS1 (128411325), ACSS2 (128416305).
Propanoyl-CoA + Acetyl-CoA <=> 2-Methylacetoacetyl-CoA. Propanoyl-CoA + Acetyl-CoA <=> CoA + 2-Methylacetoacetyl-CoA (R00927, EC 2.3.1.16). Catalysed by acetyl-CoA acyltransferase 2: ACAA2; acetyl-CoA acyltransferase: HADHB; acetyl-CoA acyltransferase 1: ACAA1.
cis-beta-D-Glucosyl-2-hydroxycinnamate <=> cis-2-Hydroxycinnamate. cis-beta-D-Glucosyl-2-hydroxycinnamate + H2O <=> cis-2-Hydroxycinnamate + D-Glucose (R04998, EC 3.2.1.21). Catalysed by beta-glucosidase: 128418816; beta-glucosidase: 128420714.
Acetaldehyde <=> Acetate. Acetaldehyde + NADP+ + H2O <=> Acetate + NADPH + H+ (R00711, EC 1.2.1.5). Catalysed by aldehyde dehydrogenase (NAD(P)+): 128419428.
Very-long-chain acyl-CoA + Malonyl-CoA <=> Very-long-chain 3-oxoacyl-CoA. Very-long-chain acyl-CoA + Malonyl-CoA <=> Very-long-chain 3-oxoacyl-CoA + CO2 + CoA (R10825, EC 2.3.1.199). Catalysed by elongation of very long chain fatty acids protein 6: ELOVL6 (128421251); elongation of very long chain fatty acids protein 2: ELOVL2 (128417779); elongation of very long chain fatty acids protein 5: ELOVL5 (128410204); elongation of very long chain fatty acids protein 1: ELOVL1 (128415919); elongation of very long chain fatty acids protein 4: ELOVL4 (128410284); elongation of very long chain fatty acids protein 7: ELOVL7 (128423220).
Malonyl-CoA <=> Dodecanoyl-[acyl-carrier protein]. Malonyl-CoA + Acetyl-CoA <=> Dodecanoyl-[acyl-carrier protein] (R11671). Catalysed by [acyl-carrier-protein] S-malonyltransferase: MCAT.
4-Hydroxybenzoate + all-trans-Nonaprenyl diphosphate <=> 3-Nonaprenyl-4-hydroxybenzoate. all-trans-Nonaprenyl diphosphate + 4-Hydroxybenzoate <=> Diphosphate + 3-Nonaprenyl-4-hydroxybenzoate (R07273, EC 2.5.1.39). Catalysed by 4-hydroxybenzoate polyprenyltransferase: COQ2.

Name of this pathway: Biosynthesis of secondary metabolites - Podarcis raffonei (Aeolian wall lizard)
KEGG pathway praf01110
Class: Pathway map
